A KEGG organism pathway
Organism: Staphylococcus aureus subsp. aureus TW20 (MRSA) (Prokaryotes > Bacteria > Bacilli > Staphylococcus)
The steps and any description are KEGG's general ones. This genome's genes are matched to them by orthology.

Reactions
* D-Glucose 1-phosphate <=> D-Glucose 6-phosphate (R08639, EC 5.4.2.2). Catalysed by phosphoglucomutase: SATW20_26120.
* 1D-myo-Inositol 3-phosphate => myo-Inositol. 1D-myo-Inositol 3-phosphate + H2O <=> myo-Inositol + Orthophosphate (R01187, EC 3.1.3.25). Catalysed by myo-inositol-1(or 4)-monophosphatase: SATW20_11020, SATW20_24420.
* D-Glucose => D-Glucose 6-phosphate. ATP + D-Glucose <=> ADP + D-Glucose 6-phosphate (R00299, EC 2.7.1.2). Catalysed by glucokinase: glkA (SATW20_15430).

This pathway is Streptomycin biosynthesis - Staphylococcus aureus subsp. aureus TW20 (MRSA).
KEGG pathway suw00521
Class: Metabolism > Biosynthesis of other secondary metabolites

Streptomycin is an aminocyclitol-aminoglycoside antibiotic produced by Streptomyces griseus. Streptomycin consists of aminocyclitol (streptidine), 6-deoxyhexose (streptose), and N-methyl-L-glucosamine moieties, which are formed by independent biosynthetic pathways. All of the moieties are derived from D-glucose. The streptidine moiety is synthesized via myo-inositol, which is then oxidized at C-1 and transaminated to give scyllo-inosamine. After phosphorylation, the compound is transamidinated by arginine. The same procedure is repeated at the C-3 position. The streptose moiety is made from D-glucose via a dTDP-glucose pathway. The exact biosynthetic route for the N-methyl-L-glucosamine moiety is unknown, though the biosynthetic gene cluster have been proposed.
